Glycerophospholipid metabolism in an organism or community that the file does not name
Subsystem of Lactobacillus_SEED_model (itsamit/BovineGut), a genome-scale metabolic model of an organism or community that the file does not name. It holds 9 reactions and 9 genes.
The model file names no subsystems; reactions are grouped by the subsystem or pathway that their identifiers have in BiGG, VMH, KEGG or MetaCyc, so a group may be only a fragment of its pathway.

reaction | equation | compartment | EC | gene rule | PMID
sn-Glycero-3-phosphocholine glycerophosphohydrolase | H2O + Glycerophosphocholine → H+ + Glycerol-3-phosphate + Choline | cytosol_0 | 3.1.4.2, 3.1.4.46 | fig|6666666.1104740.peg.267 or fig|6666666.1104740.peg.424 | -
sn-Glycerol-3-phosphate:NADP+ 2-oxidoreductase | NADP + Glycerol-3-phosphate ⇌ NADPH + H+ + Glycerone-phosphate | cytosol_0 | 1.1.1.94 | fig|6666666.1104740.peg.1971 or fig|6666666.1104740.peg.1971 | -
sn-Glycerol-3-phosphate:NAD+ 2-oxidoreductase | NAD + Glycerol-3-phosphate ⇌ NADH + H+ + Glycerone-phosphate | cytosol_0 | 1.1.1.8, 1.1.1.94 | fig|6666666.1104740.peg.1971 or fig|6666666.1104740.peg.1971 | -
Acyl-CoA:glycerone-phosphate O-acyltransferase | Glycerone-phosphate + Acyl-CoA ⇌ CoA + Acylglycerone phosphate | cytosol_0 | 2.3.1.42 | fig|6666666.1104740.peg.727 or fig|6666666.1104740.peg.564 | -
CTP:sn-glycerol-3-phosphate cytidylyltransferase | CTP + Glycerol-3-phosphate ⇌ PPi + CDPglycerol | cytosol_0 | 2.7.7.39 | fig|6666666.1104740.peg.684 | -
ATP:choline phosphotransferase | ATP + Choline ⇌ ADP + H+ + Phosphocholine | cytosol_0 | 2.7.1.32 | fig|6666666.1104740.peg.1287 | -
CTP:ethanolamine-phosphate cytidylyltransferase | CTP + Phosphoethanolamine ⇌ PPi + CDPethanolamine | cytosol_0 | 2.7.7.14 | fig|6666666.1104740.peg.1073 | -
sn-Glycero-3-phosphoethanolamine glycerophosphohydrolase | H2O + Glycerophosphoethanolamine → H+ + Glycerol-3-phosphate + Aminoethanol | cytosol_0 | 3.1.4.2, 3.1.4.46 | fig|6666666.1104740.peg.267 or fig|6666666.1104740.peg.424 | -
ethanolamine ammonia lyase acetaldehyde forming | Aminoethanol → NH3 + Acetaldehyde | cytosol_0 | 4.3.1.7 | fig|6666666.1104740.peg.1835 | -

Genes: fig|6666666.1104740.peg.1835, fig|6666666.1104740.peg.1971, fig|6666666.1104740.peg.267, fig|6666666.1104740.peg.424, fig|6666666.1104740.peg.1073, fig|6666666.1104740.peg.1287, fig|6666666.1104740.peg.727, fig|6666666.1104740.peg.564, fig|6666666.1104740.peg.684